# Cardiolipin Biosynthesis CL(16:1(9Z)/16:1(9Z)/18:0/18:1(9Z)) (SMP0083932, PW084950)

Organism: Caenorhabditis elegans
Category: Metabolite Pathway / Metabolic

## Summary
Cardiolipin (CL) is an important component of the inner mitochondrial membrane where it constitutes about 20% of the total lipid composition. It is essential for the optimal function of numerous enzymes that are involved in mitochondrial energy metabolism (Wikipedia). Cardiolipin biosynthesis occurs mainly in the mitochondria, but there also exists an alternative synthesis route for CDP-diacylglycerol that takes place in the endoplasmic reticulum. This second route may supplement this pathway. All membrane-localized enzymes are coloured dark green in the image. First, dihydroxyacetone phosphate (or glycerone phosphate) from glycolysis is used by the cytosolic enzyme glycerol-3-phosphate dehydrogenase [NAD(+)] to synthesize sn-glycerol 3-phosphate. Second, the mitochondrial outer membrane enzyme glycerol-3-phosphate acyltransferase esterifies an acyl-group to the sn-1 position of sn-glycerol 3-phosphate to form 1-acyl-sn-glycerol 3-phosphate (lysophosphatidic acid or LPA). Third, the enzyme 1-acyl-sn-glycerol-3-phosphate acyltransferase converts LPA into phosphatidic acid (PA or 1,2-diacyl-sn-glycerol 3-phosphate) by esterifying an acyl-group to the sn-2 position of the glycerol backbone. PA is then transferred to the inner mitochondrial membrane to continue cardiolipin synthesis. Fourth, magnesium-dependent phosphatidate cytidylyltransferase catalyzes the conversion of PA into CDP-diacylglycerol. Fifth, CDP-diacylglycerol--glycerol-3-phosphate 3-phosphatidyltransferase synthesizes phosphatidylglycerophosphate (PGP). Sixth, phosphatidylglycerophosphatase and protein-tyrosine phosphatase dephosphorylates PGP to form phosphatidylglycerol (PG). Last, cardiolipin synthase catalyzes the synthesis of cardiolipin by transferring a phosphatidyl group from a second CDP-diacylglycerol to PG.

## Steps
1. NADH + Dihydroxyacetone phosphate + Hydrogen Ion => NAD + Glycerol 3-phosphate; catalyst: Glycerol-3-phosphate dehydrogenase [NAD(+)], cytoplasmic (gpdh-2)
2. Palmitoleyl-CoA + Glycerol 3-phosphate => Coenzyme A + LPA(16:1(9Z)/0:0); catalyst: Probable glycerol-3-phosphate acyltransferase, mitochondrial (acl-6)
3. LPA(16:1(9Z)/0:0) + Palmitoleyl-CoA => Coenzyme A + PA(16:1(9Z)/16:1(9Z)); catalyst: Putative 1-acyl-sn-glycerol-3-phosphate acyltransferase acl-1 (acl-1)
4. Transport: PA(16:1(9Z)/16:1(9Z)) [Mitochondrial Outer Membrane] => PA(16:1(9Z)/16:1(9Z)) [Mitochondrial Inner Membrane]
5. Cytidine triphosphate + PA(16:1(9Z)/16:1(9Z)) => CDP-DG(16:1(9Z)/16:1(9Z)) + Pyrophosphate; catalyst: Phosphatidate cytidylyltransferase (cdgs-1); EC 2.7.7.41
6. CDP-DG(16:1(9Z)/16:1(9Z)) + Glycerol 3-phosphate => Cytidine monophosphate + PGP(16:1(9Z)/16:1(9Z)); catalyst: CDP-diacylglycerol--glycerol-3-phosphate 3-phosphatidyltransferase (pgs-1); EC 2.7.8.5
7. PGP(16:1(9Z)/16:1(9Z)) + Water => PG(16:1(9Z)/16:1(9Z)) + Phosphate; catalyst: Uncharacterized protein (F13D11.3)
8. CDP-DG(18:0/18:1(9Z)) + PG(16:1(9Z)/16:1(9Z)) => Cytidine monophosphate + CL(16:1(9Z)/16:1(9Z)/18:0/18:1(9Z)); catalyst: Probable cardiolipin synthase (CMP-forming) (crls-1)

## Linked pathways
Glycolysis via Dihydroxyacetone phosphate

## Proteins
Probable glycerol-3-phosphate dehydrogenase 2 (gpdh-2, P34517); Probable cardiolipin synthase (CMP-forming) (crls-1, O01916); Uncharacterized protein (F13D11.3, Q19388); CDP-diacylglycerol--glycerol-3-phosphate 3-phosphatidyltransferase (pgs-1, Q9BL79); Phosphatidate cytidylyltransferase (cdgs-1, P53439); Putative 1-acyl-sn-glycerol-3-phosphate acyltransferase acl-1 (acl-1, Q93841); Probable glycerol-3-phosphate acyltransferase, mitochondrial (acl-6, Q22949)

## Metabolites
CDP-DG(16:1(9Z)/16:1(9Z)); CDP-DG(18:0/18:1(9Z)); CL(16:1(9Z)/16:1(9Z)/18:0/18:1(9Z)); Coenzyme A; Cytidine monophosphate; Cytidine triphosphate; Dihydroxyacetone phosphate; Glycerol 3-phosphate; Hydrogen Ion; LPA(16:1(9Z)/0:0); NAD; NADH; PA(16:1(9Z)/16:1(9Z)); PG(16:1(9Z)/16:1(9Z)); PGP(16:1(9Z)/16:1(9Z)); Palmitoleyl-CoA; Phosphate; Pyrophosphate; Water

## References
PMID 22409430, PMID 28978773, PMID 26121959, PMID 7906398, PMID 9851916, PMID 24449268